Cardiolipin Biosynthesis CL(i-14:0/a-13:0/i-15:0/a-15:0) (SMP0060994, PW061944)

Organism: Homo sapiens
Category: Disease

Reactions and transport
1. NADH + Dihydroxyacetone phosphate + Hydrogen Ion => NAD + Glycerol 3-phosphate; catalyst: Glycerol-3-phosphate dehydrogenase [NAD(+)], cytoplasmic (GPD1)
2. Isotetradecanoyl-CoA + Glycerol 3-phosphate => Coenzyme A + LPA(i-14:0/0:0); catalyst: Glycerol-3-phosphate acyltransferase 1, mitochondrial (GPAM)
3. LPA(i-14:0/0:0) + Anteisotridecanoyl-CoA => Coenzyme A + PA(i-14:0/a-13:0); catalyst: 1-acyl-sn-glycerol-3-phosphate acyltransferase epsilon (AGPAT5)
4. Cytidine triphosphate + PA(i-14:0/a-13:0) => CDP-DG(i-14:0/a-13:0) + Pyrophosphate; catalyst: Phosphatidate cytidylyltransferase 2 (CDS2); EC 2.7.7.41
5. CDP-DG(i-14:0/a-13:0) + Glycerol 3-phosphate => Cytidine monophosphate + PGP(i-14:0/a-13:0); catalyst: CDP-diacylglycerol--glycerol-3-phosphate 3-phosphatidyltransferase, mitochondrial (PGS1); EC 2.7.8.5
6. Water + PGP(i-14:0/a-13:0) => PG(i-14:0/a-13:0) + Phosphate; catalyst: Phosphatidylglycerophosphatase and protein-tyrosine phosphatase 1 (PTPMT1)
7. CDP-DG(i-15:0/a-15:0) + PG(i-14:0/a-13:0) => Cytidine monophosphate + CL(i-14:0/a-13:0/i-15:0/a-15:0); catalyst: Cardiolipin synthase (CRLS1)

Linked pathways
Glycolysis via Dihydroxyacetone phosphate

Proteins
Phosphatidate cytidylyltransferase 2 (CDS2, O95674); Cardiolipin synthase (CRLS1, Q9UJA2); CDP-diacylglycerol--glycerol-3-phosphate 3-phosphatidyltransferase, mitochondrial (PGS1, Q32NB8); Glycerol-3-phosphate acyltransferase 1, mitochondrial (GPAM, Q9HCL2); Glycerol-3-phosphate dehydrogenase [NAD(+)], cytoplasmic (GPD1, P21695); Phosphatidylglycerophosphatase and protein-tyrosine phosphatase 1 (PTPMT1, Q8WUK0); 1-acyl-sn-glycerol-3-phosphate acyltransferase epsilon (AGPAT5, Q9NUQ2)

Metabolites
Anteisotridecanoyl-CoA; CDP-DG(i-14:0/a-13:0); CDP-DG(i-15:0/a-15:0); CL(i-14:0/a-13:0/i-15:0/a-15:0); Coenzyme A; Cytidine monophosphate; Cytidine triphosphate; Dihydroxyacetone phosphate; Glycerol 3-phosphate; Hydrogen Ion; Isotetradecanoyl-CoA; LPA(i-14:0/0:0); NAD; NADH; PA(i-14:0/a-13:0); PG(i-14:0/a-13:0); PGP(i-14:0/a-13:0); Phosphate; Pyrophosphate; Water

Description
Cardiolipin (CL) is an important component of the inner mitochondrial membrane where it constitutes about 20% of the total lipid composition. It is essential for the optimal function of numerous enzymes that are involved in mitochondrial energy metabolism. (Wikipedia) Cardiolipin biosynthesis occurs mainly in the mitochondria, but there also exists an alternative synthesis route for CDP-diacylglycerol that takes place in the endoplasmic reticulum. This second route may supplement this pathway. All membrane-localized enzymes are coloured dark green in the image. First, dihydroxyacetone phosphate (or glycerone phosphate) from glycolysis is used by the cytosolic enzyme glycerol-3-phosphate dehydrogenase [NAD(+)] to synthesize sn-glycerol 3-phosphate. Second, the mitochondrial outer membrane enzyme glycerol-3-phosphate acyltransferase esterifies an acyl-group to the sn-1 position of sn-glycerol 3-phosphate to form 1-acyl-sn-glycerol 3-phosphate (lysophosphatidic acid or LPA). Third, the enzyme 1-acyl-sn-glycerol-3-phosphate acyltransferase converts LPA into phosphatidic acid (PA or 1,2-diacyl-sn-glycerol 3-phosphate) by esterifying an acyl-group to the sn-2 position of the glycerol backbone. PA is then transferred to the inner mitochondrial membrane to continue cardiolipin synthesis. Fourth, magnesium-dependent phosphatidate cytidylyltransferase catalyzes the conversion of PA into CDP-diacylglycerol. Fifth, CDP-diacylglycerol--glycerol-3-phosphate 3-phosphatidyltransferase synthesizes phosphatidylglycerophosphate (PGP). Sixth, phosphatidylglycerophosphatase and protein-tyrosine phosphatase dephosphorylates PGP to form phosphatidylglycerol (PG). Last, cardiolipin synthase catalyzes the synthesis of cardiolipin by transferring a phosphatidyl group from a second CDP-diacylglycerol to PG. It requires a divalent metal cation cofactor. Newly synthesized cardiolipins undergo remodeling, a process carried out by the enzyme tafazzin. A mutated tafazzin gene disrupts this post-synthetic remodeling and causes Barth syndrome (BTHS), an X-linked human disease (PMID: 16973164). BTHS patients seem to lack acyl specificity and consequently, many potential cardiolipin species can exist (PMID: 16226238).

References
PMID 16678169, PMID 21173190, PMID 22409430, PMID 18238778, PMID 16460752, PMID 24549054, PMID 7772607, PMID 14702039, PMID 17974005